Model Exported from COBRA Toolbox (emilpaulitz/PCM): MetaCyc:thiazole component of thiamine diphosphate biosynthesis III
Organism: an organism or community that the file does not name
4 reactions and 1 gene.

1. NAD+:glycine ADP-D-ribosyltransferase (dehydroalanine-producing), EC 2.4.2.60
   Glycine + H+, proton + [Protein]-L-cysteine + Nicotinamide adenine dinucleotide + 1.22095 prot_Q38814 → 3 H2O, water + Nicotinamide + ADP-5-ethyl-4-methylthiazole-2-carboxylate + [Protein]-dehydroalanine  (chloroplast)
   Genes: At5g54770

2. R10711
   H2O, water + ADP-5-ethyl-4-methylthiazole-2-carboxylate + 1.21148 prot_Q38814 → Adenosine 5-monophosphate + 2 H+, proton + 2-(2-Carboxy-4-methylthiazol-5-yl)ethyl phosphate  (chloroplast)
   Genes: At5g54770

3. (reversible)
   Adenosine 5-monophosphate + 2 H+, proton + 2-(2-Carboxy-4-methylthiazol-5-yl)ethyl phosphate + 0.730471 prot_Q38814 → H2O, water + ADP-5-ethyl-4-methylthiazole-2-carboxylate  (chloroplast)
   Genes: At5g54770

4. unknown reaction; added to make thiamine phostphate biosynthesis possible
   H+, proton + [Protein]-dehydroalanine + Hydrosulfide + 0.44695 prot_standard → [Protein]-L-cysteine  (chloroplast)